Quorum sensing - Shewanella sp. JNE2
KEGG pathway shej02024
Organism: Shewanella sp. JNE2 (Prokaryotes > Bacteria > other Gammaproteobacteria > Shewanella)
Derived from the reference map by orthology, which does not show that the pathway is active here.
Class: Cellular Processes > Cellular community - prokaryotes

Quorum sensing (QS) is a regulatory system that allows bacteria to share information about cell density and adjust gene expression accordingly. All QS bacteria produce and release chemical signal molecules called autoinducers (AIs) that increase in concentration as a function of cell density. The most commonly studied AIs belong to one of the following three categories: acylated homoserine lactones, also referred to as AI-1, used by Gram-negative bacteria; peptide signals, used by Gram-positive bacteria; and AI-2, used by both Gram-negative and Gram-positive bacteria. QS can be divided into at least 4 steps: production of AIs by the bacterial cell; release of AIs, either actively or passively, into the surrounding environment; recognition of AIs by specific receptors; and leading to changes in gene regulation once they exceed a threshold concentration. The processes controlled by QS include virulence, competence, conjugation, antibiotic production, motility, sporulation, and biofilm formation.

## Interactions and regulation (reference wiring, genes placed by orthology)
- Key: -> activation, -| inhibition, => induced expression, =| repressed expression, --- binding, -+- dissociation, ..> indirect effect, -/- lost interaction, ... state change.
- MZ182_10430 [qseC] -> MZ182_10435 [qseB]; MZ182_16430 [kdpE]/MZ182_20055 [kdpE] (phosphorylation)
- MZ182_10435 [qseB] => MZ182_14865 [flhD]; MZ182_14870 [flhC]/MZ182_21265 [flhC]
- luxS is linked to R-THMF (relation type not given)

## Genes
- luxS (MZ182_04380): S-ribosylhomocysteine lyase [K07173; EC 4.4.1.21]
- hfq (MZ182_17415): RNA chaperone Hfq [K03666]
- MZ182_12075: anthranilate synthase component 1 [K01657; EC 4.1.3.27]
- MZ182_12080: aminodeoxychorismate/anthranilate synthase component II [K01658; EC 4.1.3.27]
- MZ182_05580: 3-deoxy-7-phosphoheptulonate synthase [K01626; EC 2.5.1.54]
- MZ182_11255: 3-deoxy-7-phosphoheptulonate synthase [K01626; EC 2.5.1.54]
- aroG (MZ182_17235): 3-deoxy-7-phosphoheptulonate synthase AroG [K01626; EC 2.5.1.54]
- MZ182_10430: ATP-binding protein [K07645; EC 2.7.13.3]
- MZ182_10435: response regulator transcription factor [K07666]
- MZ182_14865: flagellar transcriptional regulator FlhD [K02403]
- MZ182_14870: FlhC family transcriptional regulator [K02402]
- MZ182_21265: FlhC family transcriptional regulator [K02402]
- MZ182_16430: response regulator [K07667]
- MZ182_20055: response regulator transcription factor [K07667]
- MZ182_20895: Ig-like domain-containing protein [K20276]
- MZ182_04540: AMP-binding protein [K01897; EC 6.2.1.3]
- fadD (MZ182_08790): long-chain-fatty-acid--CoA ligase FadD [K01897; EC 6.2.1.3]
- MZ182_18870: AMP-binding protein [K01897; EC 6.2.1.3]
- MZ182_19990: long-chain fatty acid--CoA ligase [K01897; EC 6.2.1.3]
- crp (MZ182_02920): cAMP-activated global transcriptional regulator CRP [K10914]
- ribA (MZ182_07580): GTP cyclohydrolase II [K01497; EC 3.5.4.25]
- ribD (MZ182_14590): bifunctional diaminohydroxyphosphoribosylaminopyrimidine deaminase/5-amino-6-(5-phosphoribosylamino)uracil reductase RibD [K11752; EC 3.5.4.26, 1.1.1.193]
- MZ182_16915: efflux transporter outer membrane subunit [K18139]
- yidC (MZ182_20330): membrane protein insertase YidC [K03217]
- MZ182_12485: S8 family serine peptidase [K14645; EC 3.4.21.-]
- secE (MZ182_00755): preprotein translocase subunit SecE [K03073]
- secG (MZ182_15370): preprotein translocase subunit SecG [K03075]
- secY (MZ182_00920): preprotein translocase subunit SecY [K03076]
- yajC (MZ182_12515): preprotein translocase subunit YajC [K03210]
- secA (MZ182_01835): preprotein translocase subunit SecA [K03070; EC 7.4.2.8]
- ftsY (MZ182_19530): signal recognition particle-docking protein FtsY [K03110]
- secB (MZ182_20085): protein-export chaperone SecB [K03071]
- ffh (MZ182_05555): signal recognition particle protein [K03106; EC 3.6.5.4]

## Compounds on the reference map, across all species
Oxygen; Orthophosphate; Sulfate; Succinate semialdehyde; 4-Aminobutanoate; L-Noradrenaline; L-Adrenaline; L-Fucose; N-Butyryl-L-homoserine lactone; N-(3-Oxooctanoyl)homoserine lactone; N-Heptanoylhomoserine lactone; N-(3-Hydroxy-7-cis-tetradecenoyl)homoserine lactone; 2-Heptyl-3-hydroxy-quinolone; AI-2; 3',5'-Cyclic diGMP; CAI-1; N-Acyl-L-homoserine lactone; cis-11-Methyl-2-dodecenoic acid; 2-Heptyl-4(1H)-quinolone; N-(4-Coumaroyl)-L-homoserine lactone; (4S)-4-Hydroxy-5-phosphooxypentane-2,3-dione; N-(3-Hydroxybutanoyl)-L-homoserine lactone; N-Hexanoyl-L-homoserine lactone; N-(3-Oxohexanoyl)-L-homoserine lactone; N-Octanoyl-L-homoserine lactone; N-3-Hydroxyoctanoyl-L-homoserine lactone; N-3-Oxo-dodecanoyl-L-homoserine lactone; cis-2-Dodecenoic acid; AIP-1; CSP; CSP; Blp; SHP2; SHP3; cCF10; iCF10; cAD1; iAD1; ComX pheromone; PhrA pentapeptide; PhrC pentapeptide; PhrE pentapeptide; PhrF pentapeptide; PhrG pentapeptide; PhrH pentapeptide; PhrK pentapeptide; NprX peptide; PapR peptide; AIP-2; AIP-3; AIP-4; AgrD peptide; AgrD1 peptide; GBAP; R-THMF

## Related pathways
- Flagellar assembly
